Fatty acid biosynthesis - Methanosarcina siciliae T4/M
KEGG pathway msw00061
Organism: Methanosarcina siciliae T4/M (Prokaryotes > Archaea > Methanobacteriota > Methanosarcina)
The steps and any description are KEGG's general ones. This genome's genes are matched to them by orthology.
Class: Metabolism > Lipid metabolism

Reactions:
  Acetoacetyl-[acp] <=> (3R)-3-Hydroxybutanoyl-[acyl-carrier protein]. (3R)-3-Hydroxybutanoyl-[acyl-carrier protein] + NADP+ <=> Acetoacetyl-[acp] + NADPH + H+ (R04533, EC 1.1.1.100). Catalysed by 3-oxoacyl-[acyl-carrier protein] reductase: MSSIT_2052.
  3-Oxohexanoyl-[acp] <=> (3R)-3-Hydroxyhexanoyl-[acyl-carrier protein]. (3R)-3-Hydroxyhexanoyl-[acyl-carrier protein] + NADP+ <=> 3-Oxohexanoyl-[acp] + NADPH + H+ (R04953, EC 1.1.1.100). Catalysed by 3-oxoacyl-[acyl-carrier protein] reductase: MSSIT_2052.
  3-Oxooctanoyl-[acp] <=> (3R)-3-Hydroxyoctanoyl-[acyl-carrier protein]. (3R)-3-Hydroxyoctanoyl-[acyl-carrier protein] + NADP+ <=> 3-Oxooctanoyl-[acp] + NADPH + H+ (R04536, EC 1.1.1.100). Catalysed by 3-oxoacyl-[acyl-carrier protein] reductase: MSSIT_2052.
  3-Oxodecanoyl-[acp] <=> (3R)-3-Hydroxydecanoyl-[acyl-carrier protein]. (3R)-3-Hydroxydecanoyl-[acyl-carrier protein] + NADP+ <=> 3-Oxodecanoyl-[acp] + NADPH (R04534, EC 1.1.1.100). Catalysed by 3-oxoacyl-[acyl-carrier protein] reductase: MSSIT_2052.
  3-Oxododecanoyl-[acp] <=> (3R)-3-Hydroxydodecanoyl-[acyl-carrier protein]. (3R)-3-Hydroxydodecanoyl-[acyl-carrier protein] + NADP+ <=> 3-Oxododecanoyl-[acp] + NADPH + H+ (R04964, EC 1.1.1.100). Catalysed by 3-oxoacyl-[acyl-carrier protein] reductase: MSSIT_2052.
  3-Oxotetradecanoyl-[acp] <=> (3R)-3-Hydroxytetradecanoyl-[acyl-carrier protein]. (3R)-3-Hydroxytetradecanoyl-[acyl-carrier protein] + NADP+ <=> 3-Oxotetradecanoyl-[acp] + NADPH + H+ (R04566, EC 1.1.1.100). Catalysed by 3-oxoacyl-[acyl-carrier protein] reductase: MSSIT_2052.
  3-Oxohexadecanoyl-[acp] <=> (3R)-3-Hydroxypalmitoyl-[acyl-carrier protein]. (3R)-3-Hydroxypalmitoyl-[acyl-carrier protein] + NADP+ <=> 3-Oxohexadecanoyl-[acp] + NADPH + H+ (R04543, EC 1.1.1.100). Catalysed by 3-oxoacyl-[acyl-carrier protein] reductase: MSSIT_2052.
  3-Oxoacyl-[acyl-carrier protein] <=> (3R)-3-Hydroxyacyl-[acyl-carrier protein]. (3R)-3-Hydroxyacyl-[acyl-carrier protein] + NADP+ <=> 3-Oxoacyl-[acyl-carrier protein] + NADPH + H+ (R02767, EC 1.1.1.100). Catalysed by 3-oxoacyl-[acyl-carrier protein] reductase: MSSIT_2052.
  3-Oxostearoyl-[acp] <=> (3R)-3-Hydroxyoctadecanoyl-[acyl-carrier protein]. 3-Oxostearoyl-[acp] + NADPH + H+ <=> (3R)-3-Hydroxyoctadecanoyl-[acyl-carrier protein] + NADP+ (R07763, EC 1.1.1.100). Catalysed by 3-oxoacyl-[acyl-carrier protein] reductase: MSSIT_2052.
